Path2Models BMID000000141167: Tyrosine metabolism
Organism: Thermobifida fusca (strain YX)
13 reactions and 18 genes.
The model assigns no subsystems; reactions are grouped by the KEGG pathway of their KEGG reaction, so a group may be only a fragment of its pathway. Arrows are two-way because the pipeline did not curate directions.

1. Succinate-semialdehyde:NADP+ oxidoreductase (MNXR4910_i), EC 1.2.1.16, 1.2.1.79
   2 H(+) + succinate(2-) + NADPH <-> 4-oxobutanoate + H2O + NADP(+)  (intracellular)
   Genes: TFU_RS14670 or MetaCyc_GI42_2987_MONOMER
   KEGG R00714

2. R02518 (MNXR15068_i), EC 4.1.1.-
   H(+) + CO(2) + H2O + 2,5-dihydroxybenzaldehyde + NADP(+) <-> homogentisate + dioxygen + NADPH  (intracellular)
   Genes: TFU_RS09205
   KEGG R02518

3. R02520 (MNXR15069_i), EC 1.13.12.-
   H(+) + homogentisate + dioxygen <-> CO(2) + H2O + 2,5-dihydroxybenzaldehyde  (intracellular)
   Genes: TFU_RS09205
   KEGG R02520

4. L-Tyrosine:oxygen oxidoreductase (deaminating) (MNXR14134_i), EC 1.4.3.2
   H(+) + H2O + dioxygen + L-tyrosine zwitterion <-> H(+) + NH4(+) + 3-(4-hydroxyphenyl)pyruvate + hydrogen peroxide  (intracellular)
   Genes: TFU_RS05750 or cobC or hisC
   KEGG R00729

5. L-tyrosine:2-oxoglutarate aminotransferase (MNXR32524_i), EC 2.6.1.1, 2.6.1.5, 2.6.1.57, 2.6.1.9
   2-oxoglutarate + L-tyrosine zwitterion <-> 3-(4-hydroxyphenyl)pyruvate + L-glutamate  (intracellular)
   Genes: TFU_RS05750 or cobC or hisC
   KEGG R00734

6. L-tyrosine:pyruvate aminotransferase (MNXR18726_i), EC 2.6.1.58
   pyruvate + L-tyrosine zwitterion <-> 3-(4-hydroxyphenyl)pyruvate + L-alanine zwitterion  (intracellular)
   Genes: TFU_RS05750 or cobC or hisC
   KEGG R09254

7. Succinate-semialdehyde:NAD+ oxidoreductase (MNXR4909_i), EC 1.2.1.16, 1.2.1.24
   2 H(+) + NADH(2-) + succinate(2-) <-> 4-oxobutanoate + H2O + NAD(+)  (intracellular)
   Genes: TFU_RS14670
   KEGG R00713

8. 3,4-dihydroxyphenylethyleneglycol:NAD+ oxidoreductase (MNXR111_i), EC 1.1.1.1
   3,4-dihydroxyphenylethyleneglycol + NAD(+) <-> H(+) + NADH(2-) + 3,4-dihydroxymandelaldehyde  (intracellular)
   Genes: TFU_RS06330 or TFU_RS07370 or TFU_RS13790 or MetaCyc_GI42_1284_MONOMER or MetaCyc_GI42_1290_MONOMER or MetaCyc_GI42_1759_MONOMER or MetaCyc_GI42_1779_MONOMER or MetaCyc_GI42_3064_MONOMER
   KEGG R04880

9. 3,4-Dihydroxymandelaldehyde:NAD+ oxidoreductase (MNXR117_i), EC 1.2.1.3, 1.2.1.5
   H(+) + H(+) + NADH(2-) + 3,4-dihydroxymandelate <-> 3,4-dihydroxymandelaldehyde + H2O + NAD(+)  (intracellular)
   Genes: MetaCyc_GI42_2622_MONOMER
   KEGG R04882

10. 3,4-Dihydroxyphenylacetaldehyde:NAD+ oxidoreductase (MNXR115_i), EC 1.2.1.29, 1.2.1.3, 1.2.1.5
   2 H(+) + NADH(2-) + (3,4-dihydroxyphenyl)acetate <-> 3,4-dihydroxyphenylacetaldehyde + H2O + NAD(+)  (intracellular)
   Genes: MetaCyc_GI42_2622_MONOMER
   KEGG R03300

11. 4-Hydroxyphenylethanol:NAD+ oxidoreductase (MNXR15629_i), EC 1.1.1.1, 1.1.1.90
   H(+) + NADH(2-) + (4-hydroxyphenyl)acetaldehyde <-> 2-(4-hydroxyphenyl)ethanol + NAD(+)  (intracellular)
   Genes: MetaCyc_GI42_1284_MONOMER or MetaCyc_GI42_1290_MONOMER or MetaCyc_GI42_1759_MONOMER or MetaCyc_GI42_1779_MONOMER or MetaCyc_GI42_3064_MONOMER
   KEGG R04304

12. 3-Methoxy-4-hydroxyphenylglycolaldehyde:NAD+ oxidoreductase (MNXR177_i), EC 1.2.1.3, 1.2.1.5
   2 H(+) + NADH(2-) + vanillylmandelate <-> 3-methoxy-4-hydroxyphenylglycolaldehyde + H2O + NAD(+)  (intracellular)
   Genes: MetaCyc_GI42_2622_MONOMER
   KEGG R04891

13. R03943 (MNXR41372_i), EC 2.1.1.-
   H(+) + S-adenosyl-L-homocysteine + Hordenine <-> S-adenosyl-L-methionine + N-methyltyraminium  (intracellular)
   Genes: rsmD or TFU_RS09485 or TFU_RS11215
   KEGG R03943